SRR9220540.asm1 (Gibbons-Lab/2021_microbiome_course_data): Glyoxylate Metabolism
Organism: an organism or community that the file does not name
6 reactions and 12 genes.
The model file names no subsystems; reactions are grouped by the subsystem or pathway that their identifiers have in BiGG, VMH, KEGG or MetaCyc, so a group may be only a fragment of its pathway.

1. 4HGLSD, EC 1.2.1.88
   L 4 Hydroxyglutamate semialdehyde + H2O + NAD+ <=> L erythro 4 Hydroxyglutamate + 2 H+ + NADH  (cytosol)
   Genes: k141_1566_122
   Rhea 31243, 31244; KEGG R05051; MetaNetX MNXR95015

2. Dehydroglycine Hydratase
   Dehydroglycine + H2O + H+ => Glyoxylate + Ammonium  (cytosol)
   Genes: none (spontaneous)

3. Glyoxalate carboligase, EC 4.1.1.47
   2 Glyoxylate + H+ => 2-Hydroxy-3-oxopropanoate + CO2  (cytosol)
   Genes: k141_1170_3 or k141_826_7
   Rhea 10136, 10137; KEGG R00013; MetaNetX MNXR100303

4. Glycolate dehydrogenase (NAD), EC 1.1.1.26, 1.1.1.29, 1.1.1.79
   Glyoxylate + H+ + NADH => Glycolate + NAD+  (cytosol)
   Genes: k141_1504_18 or k141_1566_113 or k141_2271_59 or k141_702_29 or (k141_458_45 and k141_458_46) or (k141_458_45 and k141_458_46 and k141_458_47)
   Rhea 18229, 18230; KEGG R00717; MetaNetX MNXR100331

5. Glycolate dehydrogenase (NADP), EC 1.1.1.79
   Glyoxylate + H+ + NADPH => Glycolate + NADP+  (cytosol)
   Genes: k141_1504_18 or k141_1566_113
   Rhea 10992, 10993; KEGG R00465; MetaNetX MNXR100332

6. Glycerate kinase, EC 2.7.1.31
   ATP + (R)-Glycerate => 3-Phospho-D-glycerate + ADP + H+  (cytosol)
   Genes: k141_702_28 or k141_826_1
   Rhea 23516, 23517; KEGG R01514; MetaNetX MNXR100328